One subsystem of AGORA2 Streptococcus agalactiae GB00247, a genome-scale metabolic model of Streptococcus agalactiae GB00247, version 2.01: 6 reactions and 5 genes.

reaction | equation | compartment | EC | gene rule | PMID
ATP:1D-Myo-Inositol-1, 3, 4, 6-Tetrakisphosphate 5-Phosphotransferase | ATP + myo-inositol 1,3,4,6-tetrakisphosphate(8-) => ADP + H+ + myo-inositol 1,3,4,5,6-pentakisphosphate(10-) | cytosol | 2.7.1.140 | WP_000604238.1 or SAG0321_RS111005 | -
myo-Inositol-hexakisphosphate 6-phosphohydrolase | H2O + myo-inositol hexakisphosphate(12-) <=> myo-inositol 1,3,4,5,6-pentakisphosphate(10-) + phosphate | cytosol | - | SAG0321_RS111685 | -
Myo-Inositol 1-Phosphatase | H2O + 1D-myo-inositol 1-phosphate(2-) => myo-inositol + phosphate | cytosol | 3.1.3.25 | SAG0321_RS113260 | -
Myo-Inositol 3-Phosphatase | H2O + 1D-myo-inositol 3-phosphate(2-) => myo-inositol + phosphate | cytosol | 3.1.3.25 | SAG0321_RS113260 | -
Myo-Inositol 4-Phosphatase | H2O + 1D-myo-inositol 4-phosphate(2-) => myo-inositol + phosphate | cytosol | 3.1.3.25 | SAG0321_RS113260 | -
ATP:1-phosphatidyl-1D-myo-inositol-4-phosphate 5-phosphotransferase | ATP + 1-phosphatidyl-1D-myo-inositol 4-phosphate(3-) <=> ADP + H+ + phosphatidylinositol 4,5-bisphosphate | cytosol | - | WP_001127191.1 | -

Genes: WP_000604238.1, SAG0321_RS111005, SAG0321_RS113260, SAG0321_RS111685, WP_001127191.1

Subsystem: Inositol phosphate metabolism